SRR9220087.asm1 (Gibbons-Lab/2021_microbiome_course_data): Alternate Carbon and Nitrogen source, Amines and Polyamines Metabolism
Organism: an organism or community that the file does not name
9 reactions and 3 genes.
The model file names no subsystems; reactions are grouped by the subsystem or pathway that their identifiers have in BiGG, VMH, KEGG or MetaCyc, so a group may be only a fragment of its pathway.

1. CHOLINE-SULFATASE-RXN (CHOLSH), EC 3.1.6.6
   Choline sulfate + H2O => Choline + H+ + Sulfate  (cytosol)

2. Creatinase (CREAT)
   Creatine cytosol + H2O => Sarcosine + Urea  (cytosol)
   Genes: k141_74_161

3. Dimethylglycine dehydrogenase (DMGDH2)
   N,N-Dimethylglycine + H2O + NAD+ <=> Formaldehyde + H+ + NADH + Sarcosine  (cytosol)

4. Sarcosine oxidase  tetrahydrofolate dependent (SARCOX2)
   O2 + Sarcosine + 5,6,7,8-Tetrahydrofolate => Glycine + Hydrogen peroxide + 5,10-Methylenetetrahydrofolate  (cytosol)
   Genes: k141_17_15

5. Carnitine 3 dehydrogenase (CRNDH)
   L-Carnitine + NAD+ => 3 dehydrocarnitine + H+ + NADH  (cytosol)

6. 3 oxoacid CoA transferase  Succinyl CoA dehydrocarnitine (OCOAT4)
   3 dehydrocarnitine + Succinyl-CoA => 3 dehydrocarnitine coenzyme A + Succinate  (cytosol)

7. Glycine betaine CoA C acetyltransferase (GLYBACT1r)
   CoA + 3 dehydrocarnitine coenzyme A <=> Acetyl-CoA + Glycine betaine coenzyme A  (cytosol)

8. Glycine betaine CoA thioesterase (GLYBCOAT)
   Glycine betaine coenzyme A + H2O => CoA + Glycine betaine + H+  (cytosol)

9. Glycine betaine demethylase (GBDM)
   Glycine betaine + H2O + O2 => N,N-Dimethylglycine + Formaldehyde + Hydrogen peroxide  (cytosol)
   Genes: k141_35_64

Genes: k141_74_161, k141_35_64, k141_17_15